Pathway: Metabolic pathways - Verticillium alfalfae (part 5 of 9)
KEGG pathway val01100
Organism: Verticillium alfalfae (Eukaryotes > Fungi > Ascomycetes > Sordariomycetes)
The steps and any description are KEGG's general ones. This genome's genes are matched to them by orthology.

[UDP-GlcNAc biosynthesis, eukaryotes, Fru-6P => UDP-GlcNAc (module M00892, partly present)]
1. D-Fructose 6-phosphate <=> D-Glucosamine 6-phosphate. L-Glutamine + D-Fructose 6-phosphate <=> L-Glutamate + D-Glucosamine 6-phosphate (R00768, EC 2.6.1.16). Catalysed by glutamine---fructose-6-phosphate transaminase (isomerizing): VDBG_04730.
2. D-Glucosamine 6-phosphate <=> N-Acetyl-D-glucosamine 6-phosphate. Acetyl-CoA + D-Glucosamine 6-phosphate <=> CoA + N-Acetyl-D-glucosamine 6-phosphate (R02058, EC 2.3.1.4). Catalysed by glucosamine-phosphate N-acetyltransferase: VDBG_01943.
3. N-Acetyl-D-glucosamine 6-phosphate <=> N-Acetyl-alpha-D-glucosamine 1-phosphate. Reaction R08193. No gene is listed for this step.
4. N-Acetyl-alpha-D-glucosamine 1-phosphate <=> UDP-N-acetyl-alpha-D-glucosamine. UTP + N-Acetyl-alpha-D-glucosamine 1-phosphate <=> Diphosphate + UDP-N-acetyl-alpha-D-glucosamine (R00416, EC 2.7.7.23). Catalysed by UDP-N-acetylglucosamine/UDP-N-acetylgalactosamine diphosphorylase: VDBG_07240.

[Betaine degradation, bacteria, betaine => pyruvate (module M00975, partly present)]
1. Betaine <=> N,N-Dimethylglycine. Reaction R13016. No gene is listed for this step.
2. N,N-Dimethylglycine <=> Sarcosine. Reaction R01564 or R01565 or R13028. No gene is listed for this step.
3. Sarcosine <=> Glycine. Sarcosine + H2O + Oxygen <=> Glycine + Formaldehyde + Hydrogen peroxide (R00610, EC 1.5.3.1). Catalysed by sarcosine oxidase / L-pipecolate oxidase: VDBG_06355, VDBG_08069, VDBG_08115, VDBG_08545.
4. Glycine <=> L-Serine. Reaction R00945 (VDBG_03593, VDBG_07049), as in step 1 of module M00141.
5. L-Serine <=> Pyruvate. L-Serine <=> Pyruvate + Ammonia (R00220, EC 4.3.1.17, 4.3.1.19). Catalysed by threonine dehydratase: VDBG_00312, VDBG_03923; L-serine/L-threonine ammonia-lyase: VDBG_02557.

[Proline metabolism (module M00972, partly present)]
1. L-Ornithine <=> L-Glutamate 5-semialdehyde. L-Ornithine + 2-Oxoglutarate <=> L-Glutamate 5-semialdehyde + L-Glutamate (R00667, EC 2.6.1.13). Catalysed by ornithine--oxo-acid transaminase: VDBG_06686.
2. L-Glutamate 5-semialdehyde <=> (S)-1-Pyrroline-5-carboxylate. L-Glutamate 5-semialdehyde <=> (S)-1-Pyrroline-5-carboxylate + H2O (R03314). Non-enzymatic.
3. (S)-1-Pyrroline-5-carboxylate <=> L-Proline. L-Proline + NAD+ <=> (S)-1-Pyrroline-5-carboxylate + NADH + H+ (R01248, EC 1.5.1.2). Catalysed by pyrroline-5-carboxylate reductase: VDBG_06353, VDBG_08445. Alternatively: Reaction R01251 (VDBG_06353, VDBG_08445), as in step 4 of module M00015.
4. L-Proline <=> (S)-1-Pyrroline-5-carboxylate. Reaction R01253. No gene is listed for this step.

[Fusarinine C biosynthesis, ornithine => fusarinine C (module M01071, partly present)]
1. (R)-Mevalonate <=> Mevalonyl-CoA (R13751). Catalysed by mevalonyl-CoA ligase: VDBG_03054.
2. Mevalonyl-CoA <=> Anhydromevalonyl-CoA. Reaction R13752. No gene is listed for this step.
3. New starting compound: L-Ornithine <=> N5-Hydroxy-L-ornithine. L-Ornithine + NADH + H+ + Oxygen <=> N5-Hydroxy-L-ornithine + NAD+ + H2O (R10790, EC 1.14.13.196). Catalysed by L-ornithine N5-monooxygenase: VDBG_10012. Alternatively: Reaction R10789 (VDBG_10012), as in step 1 of module M01070.
4. Anhydromevalonyl-CoA + N5-Hydroxy-L-ornithine <=> N5-Anhydromevalonyl-N5-hydroxy-L-ornithine. N5-Hydroxy-L-ornithine + Anhydromevalonyl-CoA <=> N5-Anhydromevalonyl-N5-hydroxy-L-ornithine + CoA (R13753, EC 2.3.1.-). Catalysed by N5-hydroxy-L-ornithine N5-transacylase: VDBG_03053.
5. N5-Anhydromevalonyl-N5-hydroxy-L-ornithine <=> Fusarinine C. 3 N5-Anhydromevalonyl-N5-hydroxy-L-ornithine <=> Fusarinine C (R13754). Catalysed by fusarinine C synthase: VDBG_03055.

[GPI-anchor remodeling (module M00983, partly present)]
1. C22970 <=> C22971. C22970 + H2O <=> C22971 + Hexadecanoic acid (R13398, EC 3.-.-.-). Catalysed by GPI inositol-deacylase: VDBG_04335.
2. C22971 <=> C22963. C22971 + H2O <=> C22963 + Ethanolamine phosphate (R13399, EC 3.1.-.-). Catalysed by ethanolamine phosphate phosphodiesterase: VDBG_03836, VDBG_09928.
3. C22963 <=> C22964. C22963 + H2O <=> C22964 + Unsaturated fatty acid (R13394, EC 3.1.1.-). Catalysed by post-GPI attachment to proteins factor 3: VDBG_06032.
4. C22964 <=> C22965. Reaction R13396. No gene is listed for this step.

[Inositol phosphate metabolism, PI=> PIP2 => Ins(1,4,5)P3 => Ins(1,3,4,5)P4 (module M00130, partly present)]
1. 1-Phosphatidyl-D-myo-inositol <=> 1-Phosphatidyl-1D-myo-inositol 4-phosphate. ATP + 1-Phosphatidyl-D-myo-inositol <=> ADP + 1-Phosphatidyl-1D-myo-inositol 4-phosphate (R03361, EC 2.7.1.67). Catalysed by phosphatidylinositol 4-kinase A: VDBG_05143; phosphatidylinositol 4-kinase type 2: VDBG_04391; phosphatidylinositol 4-kinase B: VDBG_06813.
2. 1-Phosphatidyl-1D-myo-inositol 4-phosphate <=> 1-Phosphatidyl-D-myo-inositol 4,5-bisphosphate. Reaction R03469. No gene is listed for this step.
3. 1-Phosphatidyl-D-myo-inositol 4,5-bisphosphate <=> D-myo-Inositol 1,4,5-trisphosphate. 1-Phosphatidyl-D-myo-inositol 4,5-bisphosphate + H2O <=> D-myo-Inositol 1,4,5-trisphosphate + 1,2-Diacyl-sn-glycerol (R03435, EC 3.1.4.11). Catalysed by phosphatidylinositol phospholipase C, delta: VDBG_01659, VDBG_03354, VDBG_09770.
4. D-myo-Inositol 1,4,5-trisphosphate <=> 1D-myo-Inositol 1,3,4,5-tetrakisphosphate. Reaction R03433. No gene is listed for this step.

[GABA biosynthesis, eukaryotes, putrescine => GABA (module M00135, partly present)]
1. Putrescine <=> N-Acetylputrescine. Reaction R01156. No gene is listed for this step.
2. N-Acetylputrescine <=> N4-Acetylaminobutanal. N-Acetylputrescine + H2O + Oxygen <=> N4-Acetylaminobutanal + Ammonia + Hydrogen peroxide (R04025, EC 1.4.3.4). Catalysed by monoamine oxidase: VDBG_09103, VDBG_09435.
3. N4-Acetylaminobutanal <=> 4-Acetamidobutanoate. N4-Acetylaminobutanal + NAD+ + H2O <=> 4-Acetamidobutanoate + NADH + H+ (R05050, EC 1.2.1.3). Catalysed by aldehyde dehydrogenase (NAD+): VDBG_01542, VDBG_02594, VDBG_03953, VDBG_05141, VDBG_08711, VDBG_09176.
4. 4-Acetamidobutanoate <=> 4-Aminobutanoate. Reaction R01987. No gene is listed for this step.

[Phosphatidylcholine (PC) biosynthesis, choline => PC (module M00090, partly present)]
1. Choline <=> Choline phosphate. ATP + Choline <=> ADP + Choline phosphate (R01021, EC 2.7.1.32). Catalysed by choline kinase: VDBG_01827.
2. Choline phosphate <=> CDP-choline. CTP + Choline phosphate <=> Diphosphate + CDP-choline (R01890, EC 2.7.7.15). Catalysed by choline-phosphate cytidylyltransferase: VDBG_00444.
3. CDP-choline <=> Phosphatidylcholine. Reaction R01321. No gene is listed for this step.

[UDP-L-Rha biosynthesis, UDP-Glc => UDP-L-Rha (module M01021, partly present)]
1. UDP-glucose <=> UDP-4-dehydro-6-deoxy-D-glucose. Reaction R00293. No gene is listed for this step.
2. UDP-4-dehydro-6-deoxy-D-glucose <=> UDP-4-keto-rhamnose (R08704, EC 1.1.1.-, 5.1.3.-). Catalysed by 3,5-epimerase/4-reductase: VDBG_07303.
3. UDP-4-keto-rhamnose <=> UDP-L-rhamnose. UDP-4-keto-rhamnose + NADPH + H+ <=> UDP-L-rhamnose + NADP+ (R08705, EC 1.1.1.-). Catalysed by 3,5-epimerase/4-reductase: VDBG_07303.

[Further reactions]
  (25R)-3alpha,7alpha,12alpha-Trihydroxy-5beta-cholestan-26-oyl-CoA <=> (25S)-3alpha,7alpha,12alpha-Trihydroxy-5beta-cholestan-26-oyl-CoA (R08734, EC 5.1.99.4). Catalysed by alpha-methylacyl-CoA racemase: VDBG_04057.
  3alpha,7alpha,12alpha-Trihydroxy-5beta-24-oxocholestanoyl-CoA <=> Choloyl-CoA. Propanoyl-CoA + Choloyl-CoA <=> CoA + 3alpha,7alpha,12alpha-Trihydroxy-5beta-24-oxocholestanoyl-CoA (R03719, EC 2.3.1.176). Catalysed by sterol carrier protein 2: VDBG_05604.
  (25R)-3alpha,7alpha-Dihydroxy-5beta-cholestanoyl-CoA <=> (25S)-3alpha,7alpha-Dihydroxy-5beta-cholestanoyl-CoA (R08739, EC 5.1.99.4). Catalysed by alpha-methylacyl-CoA racemase: VDBG_04057.
  3alpha,7alpha-Dihydroxy-5beta-24-oxocholestanoyl-CoA <=> Chenodeoxycholoyl-CoA. Propanoyl-CoA + Chenodeoxycholoyl-CoA <=> CoA + 3alpha,7alpha-Dihydroxy-5beta-24-oxocholestanoyl-CoA (R04811, EC 2.3.1.176). Catalysed by sterol carrier protein 2: VDBG_05604.
  Cycloartenol <=> 24-Methylidenecycloartanol. Cycloartenol + S-Adenosyl-L-methionine <=> 24-Methylidenecycloartanol + S-Adenosyl-L-homocysteine (R07481, EC 2.1.1.41). Catalysed by sterol 24-C-methyltransferase: VDBG_01914, VDBG_08910.
  Obtusifoliol <=> 4alpha-Methyl-5alpha-ergosta-8,14,24(28)-trien-3beta-ol. Obtusifoliol + 3 [Reduced NADPH---hemoprotein reductase] + 3 Oxygen <=> 4alpha-Methyl-5alpha-ergosta-8,14,24(28)-trien-3beta-ol + Formate + 3 [Oxidized NADPH---hemoprotein reductase] + 4 H2O (R05731, EC 1.14.14.154). Catalysed by sterol 14alpha-demethylase: VDBG_04839.
  4alpha-Methyl-5alpha-ergosta-8,14,24(28)-trien-3beta-ol <=> 4alpha-Methylfecosterol. 4alpha-Methyl-5alpha-ergosta-8,14,24(28)-trien-3beta-ol + NADPH + H+ <=> 4alpha-Methylfecosterol + NADP+ (R07483, EC 1.3.1.70). Catalysed by Delta14-sterol reductase: VDBG_02555.
  4alpha-Methylfecosterol <=> 24-Methylenelophenol (R07484, EC 5.3.3.5). Catalysed by cholestenol Delta-isomerase: VDBG_02909, VDBG_06803.
  Delta7-Avenasterol <=> 5-Dehydroavenasterol. Delta7-Avenasterol + 2 Ferrocytochrome b5 + Oxygen + 2 H+ <=> 5-Dehydroavenasterol + 2 Ferricytochrome b5 + 2 H2O (R07486, EC 1.14.19.20). Catalysed by Delta7-sterol 5-desaturase: VDBG_00635, VDBG_08651.
  5-Dehydroavenasterol <=> Isofucosterol (R07487, EC 1.3.1.21). Catalysed by 7-dehydrocholesterol reductase: VDBG_05423.
  Isofucosterol <=> beta-Sitosterol. Isofucosterol + NADPH + H+ <=> beta-Sitosterol + NADP+ (R07488, EC 1.3.1.-). Catalysed by Delta24-sterol reductase: VDBG_08197.
  5-Dehydroepisterol <=> 24-Methylenecholesterol (R07492, EC 1.3.1.21). Catalysed by 7-dehydrocholesterol reductase: VDBG_05423.
  24-Methylenecholesterol <=> Campesterol. 24-Methylenecholesterol + NADPH + H+ <=> Campesterol + NADP+ (R07493, EC 1.3.1.-). Catalysed by Delta24-sterol reductase: VDBG_08197.
  3-Oxopropanoate <=> 3-Hydroxypropanoate. 3-Hydroxypropanoate + NADP+ <=> 3-Oxopropanoate + NADPH + H+ (R09289, EC 1.1.1.-). Catalysed by 3-hydroxy acid dehydrogenase / malonic semialdehyde reductase: VDBG_00782, VDBG_01852.
  (3S)-Citramalyl-CoA <=> Acetyl-CoA + Pyruvate (R00237, EC 4.1.3.25). Catalysed by (S)-citramalyl-CoA lyase: VDBG_06096.
  3-Oxo-OPC8-CoA <=> OPC6-CoA. OPC6-CoA + Acetyl-CoA <=> CoA + 3-Oxo-OPC8-CoA (R07891, EC 2.3.1.16). Catalysed by acetyl-CoA acyltransferase 1: VDBG_08135, VDBG_08481, VDBG_09625.
  3-Oxo-OPC6-CoA <=> OPC4-CoA. OPC4-CoA + Acetyl-CoA <=> CoA + 3-Oxo-OPC6-CoA (R07895, EC 2.3.1.16). Catalysed by acetyl-CoA acyltransferase 1: VDBG_08135, VDBG_08481, VDBG_09625.
  3-Oxo-OPC4-CoA <=> (+)-7-Isojasmonic acid CoA. (+)-7-Isojasmonic acid CoA + Acetyl-CoA <=> CoA + 3-Oxo-OPC4-CoA (R07899, EC 2.3.1.16). Catalysed by acetyl-CoA acyltransferase 1: VDBG_08135, VDBG_08481, VDBG_09625.
  L-Phenylalanine <=> trans-Cinnamate. L-Phenylalanine <=> trans-Cinnamate + Ammonia (R00697, EC 4.3.1.24). Catalysed by phenylalanine ammonia-lyase: VDBG_06765, VDBG_08166.
  4-Coumarate <=> p-Coumaroyl-CoA. ATP + 4-Coumarate + CoA <=> AMP + Diphosphate + p-Coumaroyl-CoA (R01616, EC 6.2.1.12). Catalysed by 4-coumarate--CoA ligase: VDBG_00366, VDBG_03949, VDBG_04778, VDBG_06236.
  Pyruvate <=> Oxaloacetate. ATP + Pyruvate + HCO3- <=> ADP + Orthophosphate + Oxaloacetate (R00344, EC 6.4.1.1). Catalysed by pyruvate carboxylase: VDBG_05024.
  Citrate <=> Acetyl-CoA. ATP + Citrate + CoA <=> ADP + Orthophosphate + Acetyl-CoA + Oxaloacetate (R00352, EC 2.3.3.8). Catalysed by ATP citrate (pro-S)-lyase: VDBG_05322, VDBG_05323.
  Norsolorinic acid <=> (1'S)-Averantin. (1'S)-Averantin + NADP+ <=> Norsolorinic acid + NADPH + H+ (R10309, EC 1.1.1.349). Catalysed by norsolorinic acid ketoreductase: VDBG_02925, VDBG_06335.
  Dolichyl phosphate D-mannose + [Protein]-L-serine <=> (Man)1 (Ser/Thr)1. Dolichyl phosphate D-mannose + [Protein]-L-serine <=> Dolichyl phosphate + G13027 (R07620, EC 2.4.1.109). Catalysed by dolichyl-phosphate-mannose-protein mannosyltransferase: VDBG_01934, VDBG_03018, VDBG_05989.
  5-Oxopentanoate <=> Glutarate. 5-Oxopentanoate + NAD+ + H2O <=> Glutarate + NADH + H+ (R02401, EC 1.2.1.20). Catalysed by succinate-semialdehyde dehydrogenase / glutarate-semialdehyde dehydrogenase: VDBG_06191, VDBG_07225, VDBG_09334, VDBG_09437.
  Glutaryl-CoA <=> Crotonoyl-CoA. Glutaryl-CoA + Electron-transferring flavoprotein <=> Crotonoyl-CoA + Reduced electron-transferring flavoprotein + CO2 (R02488, EC 1.3.8.6). Catalysed by glutaryl-CoA dehydrogenase: VDBG_03455.
  D-Glycerate <=> 2-Phospho-D-glycerate. D-Glycerate + ATP <=> 2-Phospho-D-glycerate + ADP (R08572, EC 2.7.1.165). Catalysed by glycerate 2-kinase: VDBG_08567.
  Malonyl-[acp] methyl ester <=> 3-Ketoglutaryl-[acp] methyl ester. Malonyl-[acp] methyl ester + Malonyl-[acyl-carrier protein] <=> 3-Ketoglutaryl-[acp] methyl ester + CO2 + Acyl-carrier protein (R10115, EC 2.3.1.179). Catalysed by 3-oxoacyl-[acyl-carrier-protein] synthase II: VDBG_08748.
  3-Ketoglutaryl-[acp] methyl ester <=> 3-Hydroxyglutaryl-[acp] methyl ester. 3-Ketoglutaryl-[acp] methyl ester + NADPH + H+ <=> 3-Hydroxyglutaryl-[acp] methyl ester + NADP+ (R10116, EC 1.1.1.100). Catalysed by 3-oxoacyl-[acyl-carrier protein] reductase: VDBG_00575, VDBG_06297, VDBG_09243.
  Glutaryl-[acp] methyl ester <=> 3-Ketopimeloyl-[acp] methyl ester. Glutaryl-[acp] methyl ester + Malonyl-[acyl-carrier protein] <=> 3-Ketopimeloyl-[acp] methyl ester + CO2 + Acyl-carrier protein (R10119, EC 2.3.1.179). Catalysed by 3-oxoacyl-[acyl-carrier-protein] synthase II: VDBG_08748.
  3-Ketopimeloyl-[acp] methyl ester <=> 3-Hydroxypimeloyl-[acp] methyl ester. 3-Ketopimeloyl-[acp] methyl ester + NADPH + H+ <=> 3-Hydroxypimeloyl-[acp] methyl ester + NADP+ (R10120, EC 1.1.1.100). Catalysed by 3-oxoacyl-[acyl-carrier protein] reductase: VDBG_00575, VDBG_06297, VDBG_09243.
  L-Aspartate 4-semialdehyde <=> (2S,4S)-4-Hydroxy-2,3,4,5-tetrahydrodipicolinate. L-Aspartate 4-semialdehyde + Pyruvate <=> (2S,4S)-4-Hydroxy-2,3,4,5-tetrahydrodipicolinate + H2O (R10147, EC 4.3.3.7). Catalysed by 4-hydroxy-tetrahydrodipicolinate synthase: VDBG_08097.
  L-Xylulose <=> Xylitol. Xylitol + NADP+ <=> L-Xylulose + NADPH + H+ (R01904, EC 1.1.1.10). Catalysed by L-xylulose reductase: VDBG_00597.
  Xylitol <=> D-Xylulose. Xylitol + NAD+ <=> D-Xylulose + NADH + H+ (R01896, EC 1.1.1.14, 1.1.1.9). Catalysed by L-iditol 2-dehydrogenase: VDBG_00939, VDBG_01940, VDBG_06546; D-xylulose reductase: VDBG_09895.
  D-Xylulose <=> D-Xylulose 5-phosphate. ATP + D-Xylulose <=> ADP + D-Xylulose 5-phosphate (R01639, EC 2.7.1.17). Catalysed by xylulokinase: VDBG_06750.
  5-Carboxy-2-pentenoyl-CoA <=> (3S)-3-Hydroxyadipyl-CoA. 5-Carboxy-2-pentenoyl-CoA + H2O <=> (3S)-3-Hydroxyadipyl-CoA (R06942, EC 4.2.1.17). Catalysed by enoyl-CoA hydratase: VDBG_02437, VDBG_02839, VDBG_05776.
  (3S)-3-Hydroxyadipyl-CoA <=> 3-Oxoadipyl-CoA. (3S)-3-Hydroxyadipyl-CoA + NAD+ <=> 3-Oxoadipyl-CoA + NADH + H+ (R06941, EC 1.1.1.157). Catalysed by 3-hydroxybutyryl-CoA dehydrogenase: VDBG_00232.
  2-Methylcitrate <=> (Z)-But-2-ene-1,2,3-tricarboxylate. 2-Methylcitrate <=> (Z)-But-2-ene-1,2,3-tricarboxylate + H2O (R04424, EC 4.2.1.79). Catalysed by 2-methylcitrate dehydratase: VDBG_00695.
  (2S,3R)-3-Hydroxybutane-1,2,3-tricarboxylate <=> Succinate. (2S,3R)-3-Hydroxybutane-1,2,3-tricarboxylate <=> Pyruvate + Succinate (R00409, EC 4.1.3.30). Catalysed by isocitrate/methylisocitrate lyase: VDBG_00323, VDBG_02299.
  D-Fructose 6-phosphate <=> D-Mannose 6-phosphate. D-Mannose 6-phosphate <=> D-Fructose 6-phosphate (R00772, EC 5.3.1.8). Catalysed by mannose-6-phosphate isomerase: VDBG_02140, VDBG_08406.
  Oxaloacetate <=> L-Aspartate. L-Aspartate + 2-Oxoglutarate <=> Oxaloacetate + L-Glutamate (R00355, EC 2.6.1.1). Catalysed by aspartate aminotransferase, mitochondrial: VDBG_04026.
  Pyruvate <=> L-Alanine. L-Alanine + 2-Oxoglutarate <=> Pyruvate + L-Glutamate (R00258, EC 2.6.1.2). Catalysed by alanine transaminase: VDBG_07968.
  (6Z,9Z,12Z,15Z,18Z,21Z)-3-Oxotetracosahexaenoyl-CoA => (4Z,7Z,10Z,13Z,16Z,19Z)-Docosahexaenoyl-CoA. (4Z,7Z,10Z,13Z,16Z,19Z)-Docosahexaenoyl-CoA + Acetyl-CoA <=> CoA + (6Z,9Z,12Z,15Z,18Z,21Z)-3-Oxotetracosahexaenoyl-CoA (R07937, EC 2.3.1.16, 2.3.1.176). Catalysed by acetyl-CoA acyltransferase 1: VDBG_08135, VDBG_08481, VDBG_09625; sterol carrier protein 2: VDBG_05604.
  (6Z,9Z,12Z,15Z,18Z)-3-Oxotetracosapentaenoyl-CoA => (4Z,7Z,10Z,13Z,16Z)-Docosapentaenoyl-CoA. (4Z,7Z,10Z,13Z,16Z)-Docosapentaenoyl-CoA + Acetyl-CoA <=> CoA + (6Z,9Z,12Z,15Z,18Z)-3-Oxotetracosapentaenoyl-CoA (R07953, EC 2.3.1.16, 2.3.1.176). Catalysed by acetyl-CoA acyltransferase 1: VDBG_08135, VDBG_08481, VDBG_09625; sterol carrier protein 2: VDBG_05604.
  N-Acetyl-L-citrulline <=> L-Citrulline. N-Acetyl-L-citrulline + H2O <=> Acetate + L-Citrulline (R09107, EC 3.5.1.16). Catalysed by acetylornithine deacetylase: VDBG_02472.
  (R)-4'-Phosphopantothenoyl-L-cysteine <=> Pantetheine 4'-phosphate. (R)-4'-Phosphopantothenoyl-L-cysteine <=> Pantetheine 4'-phosphate + CO2 (R03269, EC 4.1.1.36). Catalysed by phosphopantothenoylcysteine decarboxylase: VDBG_02112.
  Acetate <=> Acetyl-CoA. ATP + Acetate + CoA <=> AMP + Diphosphate + Acetyl-CoA (R00235, EC 6.2.1.1). Catalysed by acetyl-CoA synthetase: VDBG_05406.
  2-Oxo-3-hydroxy-4-phosphobutanoate <=> O-Phospho-4-hydroxy-L-threonine. O-Phospho-4-hydroxy-L-threonine + 2-Oxoglutarate <=> 2-Oxo-3-hydroxy-4-phosphobutanoate + L-Glutamate (R05085, EC 2.6.1.52). Catalysed by phosphoserine aminotransferase: VDBG_00093.
  Pyridoxine phosphate <=> Pyridoxal phosphate. Pyridoxine phosphate + Oxygen <=> Hydrogen peroxide + Pyridoxal phosphate (R00278, EC 1.4.3.5). Catalysed by pyridoxamine 5'-phosphate oxidase: VDBG_00867, VDBG_01249.
  D-Galactonate <=> 2-Dehydro-3-deoxy-D-galactonate. D-Galactonate <=> 2-Dehydro-3-deoxy-D-galactonate + H2O (R03033, EC 4.2.1.6). Catalysed by galactonate dehydratase: VDBG_07787.
  AMP <=> IMP. AMP + H2O <=> IMP + Ammonia (R00181, EC 3.5.4.6). Catalysed by AMP deaminase: VDBG_05096.
  Adenosine <=> Inosine. Adenosine + H2O <=> Inosine + Ammonia (R01560, EC 3.5.4.4). Catalysed by adenosine deaminase: VDBG_01237, VDBG_05794; adenosine deaminase CECR1: VDBG_00568, VDBG_07914, VDBG_08412.
  Hypoxanthine <=> Xanthine. Hypoxanthine + NAD+ + H2O <=> Xanthine + NADH + H+ (R01768, EC 1.17.1.4). Catalysed by xanthine dehydrogenase/oxidase: VDBG_05801.
  Hypoxanthine <=> Xanthine. Hypoxanthine + Oxygen + H2O <=> Xanthine + Hydrogen peroxide (R01769, EC 1.17.3.2). Catalysed by xanthine dehydrogenase/oxidase: VDBG_05801.
  2-trans,6-trans-Farnesal <=> Farnesoic acid. 2-trans,6-trans-Farnesal + NAD+ + H2O <=> Farnesoic acid + NADH + H+ (R08146, EC 1.2.1.3). Catalysed by aldehyde dehydrogenase (NAD+): VDBG_01542, VDBG_02594, VDBG_03953, VDBG_05141, VDBG_08711, VDBG_09176.
  L-Threonine <=> 2-Oxobutanoate. L-Threonine <=> 2-Oxobutanoate + Ammonia (R00996, EC 4.3.1.19). Catalysed by threonine dehydratase: VDBG_00312, VDBG_03923; L-serine/L-threonine ammonia-lyase: VDBG_02557.
  (Gal)1 (GlcNAc)2 (S)1 <=> (Gal)1 (GlcNAc)1 (S)1. G13074 + H2O <=> G01391 + N-Acetyl-D-glucosamine (R07809, EC 3.2.1.52). Catalysed by hexosaminidase: VDBG_00283, VDBG_03177, VDBG_04943.
  (Gal)1 (GlcNAc)2 (S)2 <=> (Gal)1 (GlcNAc)1 (S)1. G13073 + H2O <=> G01391 + N-Acetyl-D-glucosamine 6-sulfate (R07810, EC 3.2.1.52). Catalysed by hexosaminidase: VDBG_00283, VDBG_03177, VDBG_04943.
  L-Cystathionine <=> L-Cysteine. L-Cystathionine + H2O <=> L-Cysteine + Ammonia + 2-Oxobutanoate (R01001, EC 4.4.1.1). Catalysed by cystathionine gamma-lyase: VDBG_06151.
  Ammonia <=> L-Glutamine. ATP + L-Glutamate + Ammonia <=> ADP + Orthophosphate + L-Glutamine (R00253, EC 6.3.1.2). Catalysed by glutamine synthetase: VDBG_00480, VDBG_02296, VDBG_06822.
  (2R)-3-Sulfolactate <=> 3-Sulfopyruvate. (2R)-3-Sulfolactate + NAD+ <=> 3-Sulfopyruvate + NADH + H+ (R07136, EC 1.1.1.37). Catalysed by malate dehydrogenase: VDBG_08589, VDBG_08654.
  L-Arginine <=> L-Ornithine + Urea. L-Arginine + H2O <=> L-Ornithine + Urea (R00551, EC 3.5.3.1). Catalysed by arginase: VDBG_03244.
  Dephospho-CoA <=> CoA. ATP + Dephospho-CoA <=> ADP + CoA (R00130, EC 2.7.1.24). Catalysed by dephospho-CoA kinase: VDBG_06824.
  (GlcNAc)2 (Man)5 (Asn)1 => (GlcNAc)2 (Man)9 (Asn)1. GDP-D-mannose + G10694 <=> GDP + G01813 (R08599, EC 2.4.1.232). Catalysed by alpha 1,6-mannosyltransferase: VDBG_02349.
  Molybdopterin <=> Adenylated molybdopterin. ATP + Molybdopterin <=> Diphosphate + Adenylated molybdopterin (R09726, EC 2.7.7.75). Catalysed by gephyrin: VDBG_00775.
  Adenylated molybdopterin <=> Molybdoenzyme molybdenum cofactor. Adenylated molybdopterin + Molybdate <=> Molybdoenzyme molybdenum cofactor + AMP + H2O (R09735, EC 2.10.1.1). Catalysed by gephyrin: VDBG_00775.
  8-Amino-7-(carboxyamino)nonanoate <=> Dethiobiotin. 8-Amino-7-(carboxyamino)nonanoate + ATP <=> Dethiobiotin + ADP + Orthophosphate (R12934, EC 6.3.3.3). Catalysed by bifunctional dethiobiotin synthetase / spermidine---8-amino-7-oxononanoate transaminase: VDBG_07632.
  S-(Hercyn-2-yl)-L-cysteine S-oxide <=> Ergothioneine. S-(Hercyn-2-yl)-L-cysteine S-oxide + Reduced acceptor <=> Ergothioneine + Pyruvate + Ammonia + Acceptor (R11023, EC 4.4.1.36). Catalysed by hercynylcysteine S-oxide lyase: VDBG_00171, VDBG_08594, VDBG_09561.
  N-Acetyl-alpha-D-galactosamine 1-phosphate <=> UDP-N-acetyl-D-galactosamine. UTP + N-Acetyl-alpha-D-galactosamine 1-phosphate <=> Diphosphate + UDP-N-acetyl-D-galactosamine (R10183, EC 2.7.7.83). Catalysed by UDP-N-acetylglucosamine/UDP-N-acetylgalactosamine diphosphorylase: VDBG_07240.
  Lycopene <=> gamma-Carotene (R05341, EC 5.5.1.19). Catalysed by 15-cis-phytoene synthase / lycopene beta-cyclase: VDBG_00706.
  Testosterone <=> Dihydrotestosterone. Dihydrotestosterone + NADP+ <=> Testosterone + NADPH + H+ (R02497, EC 1.3.1.22). Catalysed by 3-oxo-5-alpha-steroid 4-dehydrogenase 3 / polyprenol reductase: VDBG_08774.
  UDP <=> UTP. ATP + UDP <=> ADP + UTP (R00156, EC 2.7.4.6). Catalysed by nucleoside-diphosphate kinase: VDBG_07668.
  CTP <=> CDP. ATP + CDP <=> ADP + CTP (R00570, EC 2.7.4.6). Catalysed by nucleoside-diphosphate kinase: VDBG_07668.
  1D-myo-Inositol 3-phosphate <=> myo-Inositol. 1D-myo-Inositol 3-phosphate + H2O <=> myo-Inositol + Orthophosphate (R01187, EC 3.1.3.25). Catalysed by myo-inositol-1(or 4)-monophosphatase: VDBG_08507.
  L-Tyrosine <=> 3,4-Dihydroxy-L-phenylalanine. L-Tyrosine + Oxygen <=> 3,4-Dihydroxy-L-phenylalanine + H2O (R00731, EC 1.14.18.1). Catalysed by tyrosinase: VDBG_01849, VDBG_02571, VDBG_05486, VDBG_07262, VDBG_08159, VDBG_09565, VDBG_10207.
  D-erythro-3-Methylmalate <=> 2-Oxobutanoate. 2-Oxobutanoate + CO2 + NADH + H+ <=> D-erythro-3-Methylmalate + NAD+ (R00994, EC 1.1.1.85). Catalysed by 3-isopropylmalate dehydrogenase: VDBG_08810, VDBG_10025.
  [Lipoyl-carrier protein E2]-N6-octanoyl-L-lysine <=> Enzyme N6-(dihydrolipoyl)lysine. [Lipoyl-carrier protein E2]-N6-octanoyl-L-lysine + [Fe-S] cluster scaffold protein carrying a [4Fe-4S]2+ cluster + 2 S-Adenosyl-L-methionine + 2 Reduced [2Fe-2S] ferredoxin + 8 H+ <=> Enzyme N6-(dihydrolipoyl)lysine + [Fe-S] cluster scaffold protein + 2 Hydrogen sulfide + 4 Fe2+ + 2 L-Methionine + 2 5'-Deoxyadenosine + 2 Oxidized [2Fe-2S] ferredoxin (R12423, EC 2.8.1.8). Catalysed by lipoyl synthase: VDBG_02344.
  2,5-Dioxopentanoate <=> 2-Oxoglutarate. 2,5-Dioxopentanoate + NADP+ + H2O <=> 2-Oxoglutarate + NADPH + H+ (R00264, EC 1.2.1.3). Catalysed by aldehyde dehydrogenase (NAD+): VDBG_01542, VDBG_02594, VDBG_03953, VDBG_05141, VDBG_08711, VDBG_09176.
  Guanine <=> Xanthine. Guanine + H2O <=> Xanthine + Ammonia (R01676, EC 3.5.4.3). Catalysed by guanine deaminase: VDBG_09896.
  4-Amino-5-hydroxymethyl-2-methylpyrimidine <=> 4-Amino-2-methyl-5-(phosphooxymethyl)pyrimidine. ATP + 4-Amino-5-hydroxymethyl-2-methylpyrimidine <=> ADP + 4-Amino-2-methyl-5-(phosphooxymethyl)pyrimidine (R03471, EC 2.7.1.49). Catalysed by hydroxymethylpyrimidine/phosphomethylpyrimidine kinase / thiaminase: VDBG_06636.
  gamma-Carotene <=> beta-Carotene (R03824, EC 5.5.1.19). Catalysed by 15-cis-phytoene synthase / lycopene beta-cyclase: VDBG_00706.
  Prephenate <=> 3-(4-Hydroxyphenyl)pyruvate. Prephenate + NADP+ <=> 3-(4-Hydroxyphenyl)pyruvate + CO2 + NADPH + H+ (R01730, EC 1.3.1.13). Catalysed by prephenate dehydrogenase (NADP+): VDBG_06623.
  1D-myo-Inositol 1,3,4,6-tetrakisphosphate <=> 1D-myo-Inositol 1,3,4,5,6-pentakisphosphate. ATP + 1D-myo-Inositol 1,3,4,6-tetrakisphosphate <=> ADP + 1D-myo-Inositol 1,3,4,5,6-pentakisphosphate (R03478, EC 2.7.1.140). Catalysed by inositol-polyphosphate multikinase: VDBG_01275.
  1D-myo-Inositol 1,3,4,5,6-pentakisphosphate <=> Phytic acid. Phytic acid + ADP <=> 1D-myo-Inositol 1,3,4,5,6-pentakisphosphate + ATP (R05202, EC 2.7.1.158). Catalysed by inositol-pentakisphosphate 2-kinase: VDBG_08916.
  (Gal)2 (GlcA)1 (Xyl)1 (Ser)1 <=> (Gal)2 (GlcA)1 (GlcNAc)1 (Xyl)1 (Ser)1. UDP-N-acetyl-D-glucosamine + G00157 <=> UDP + G00162 (R05930, EC 2.4.1.223). Catalysed by alpha-1,4-N-acetylglucosaminyltransferase EXTL2: VDBG_08449.
  L-Arogenate <=> L-Phenylalanine. L-Arogenate <=> L-Phenylalanine + H2O + CO2 (R00691, EC 4.2.1.51). Catalysed by prephenate dehydratase: VDBG_06759.
  L-Glutamate 5-semialdehyde <=> L-Glutamate. L-Glutamate 5-semialdehyde + NADP+ + H2O <=> L-Glutamate + NADPH + H+ (R13148, EC 1.2.1.88). Catalysed by 1-pyrroline-5-carboxylate dehydrogenase: VDBG_06058, VDBG_06354.
  myo-Inositol <=> D-Glucuronate. myo-Inositol + Oxygen <=> D-Glucuronate + H2O (R01184, EC 1.13.99.1). Catalysed by inositol oxygenase: VDBG_08502.
  O-Acetyl-L-serine + Hydrogen sulfide <=> L-Cysteine. O-Acetyl-L-serine + Hydrogen sulfide <=> L-Cysteine + Acetate (R00897, EC 2.5.1.47). Catalysed by cysteine synthase: VDBG_02836; O-acetylhomoserine/O-acetylserine sulfhydrylase: VDBG_03027, VDBG_07576.
  N-Acylsphingosine <=> Glucosylceramide. UDP-glucose + N-Acylsphingosine <=> UDP + Glucosylceramide (R01497, EC 2.4.1.80). Catalysed by ceramide glucosyltransferase: VDBG_07644.
  Betaine aldehyde <=> Betaine. Betaine aldehyde + NAD+ + H2O <=> Betaine + NADH + 2 H+ (R02565, EC 1.2.1.8). Catalysed by betaine-aldehyde dehydrogenase: VDBG_07723.
  Betaine aldehyde <=> Betaine. Betaine aldehyde + NADP+ + H2O <=> Betaine + NADPH + 2 H+ (R02566, EC 1.2.1.8). Catalysed by betaine-aldehyde dehydrogenase: VDBG_07723.
  UDP-alpha-D-galactose <=> UDP-alpha-D-galactofuranose (R00505, EC 5.4.99.9). Catalysed by UDP-galactopyranose mutase: VDBG_03005.
  Hexadecanoic acid <=> Palmitoyl-CoA. ATP + Hexadecanoic acid + CoA <=> AMP + Palmitoyl-CoA + Diphosphate (R01280, EC 6.2.1.3). Catalysed by long-chain-fatty-acid---CoA ligase: VDBG_00792, VDBG_03028, VDBG_07953.
  Ubiquinone + NADH + H+ => Ubiquinol + NAD+. Ubiquinone + NADH + H+ + 4 H+ <=> Ubiquinol + NAD+ + 4 H+ (R11945, EC 7.1.1.2). Catalysed by NADH-ubiquinone oxidoreductase chain 1: VDBG_17004, VDBG_17017; NADH-ubiquinone oxidoreductase chain 2: VDBG_17006; NADH-ubiquinone oxidoreductase chain 3: VDBG_17005; NADH-ubiquinone oxidoreductase chain 4: VDBG_17003, VDBG_17016; NADH-ubiquinone oxidoreductase chain 5: VDBG_17010; NADH-ubiquinone oxidoreductase chain 6: VDBG_17012; NADH dehydrogenase (ubiquinone) Fe-S protein 1: VDBG_05216; NADH dehydrogenase (ubiquinone) Fe-S protein 2: VDBG_04705; NADH dehydrogenase (ubiquinone) Fe-S protein 3: VDBG_07903; NADH dehydrogenase (ubiquinone) Fe-S protein 8: VDBG_09824; NADH dehydrogenase (ubiquinone) flavoprotein 1: VDBG_07885; NADH dehydrogenase (ubiquinone) flavoprotein 2: VDBG_00354.
  Ubiquinone + Succinate <=> Ubiquinol + Fumarate (R13223, EC 1.3.5.1). Catalysed by succinate dehydrogenase (ubiquinone) flavoprotein subunit: VDBG_04666; succinate dehydrogenase (ubiquinone) iron-sulfur subunit: VDBG_04895.
  D-Ribose 5-phosphate <=> 5-Phospho-alpha-D-ribose 1-diphosphate. ATP + D-Ribose 5-phosphate <=> AMP + 5-Phospho-alpha-D-ribose 1-diphosphate (R01049, EC 2.7.6.1). Catalysed by ribose-phosphate pyrophosphokinase: VDBG_00142, VDBG_02464, VDBG_05227, VDBG_08317.
  (Glc)3 (GlcNAc)2 (Man)9 (PP-Dol)1 + Protein asparagine <=> Dolichyl diphosphate + (Glc)3 (GlcNAc)2 (Man)9 (Asn)1. Protein asparagine + G00008 <=> Dolichyl diphosphate + G00009 (R05976, EC 2.4.99.18). Catalysed by dolichyl-diphosphooligosaccharide---protein glycosyltransferase subunit 4: VDBG_05240; dolichyl-diphosphooligosaccharide---protein glycosyltransferase: VDBG_06073; dolichyl-diphosphooligosaccharide---protein glycosyltransferase subunit 2 (ribophorin II): VDBG_03823; dolichyl-diphosphooligosaccharide---protein glycosyltransferase subunit 3/6: VDBG_07043; dolichyl-diphosphooligosaccharide---protein glycosyltransferase subunit DDOST/WBP1: VDBG_02198.
  ADP + Orthophosphate <=> ATP + H2O. ATP + H2O <=> ADP + Orthophosphate (R00086, EC 3.6.1.5). Catalysed by Golgi apyrase: VDBG_08237.
  D-Ribose 5-phosphate + D-Glyceraldehyde 3-phosphate + L-Glutamine <=> Pyridoxal phosphate. D-Ribose 5-phosphate + D-Glyceraldehyde 3-phosphate + L-Glutamine <=> Pyridoxal phosphate + L-Glutamate + 3 H2O + Orthophosphate (R10089, EC 4.3.3.6). Catalysed by pyridoxal 5'-phosphate synthase pdxS subunit: VDBG_09617.
  2-Oxoadipate <=> Glutaryl-CoA. 2-Oxoadipate + CoA + NAD+ <=> Glutaryl-CoA + CO2 + NADH + H+ (R01933, EC 1.2.1.-). Catalysed by dihydrolipoyl dehydrogenase: VDBG_09693.
  3-Dehydroshikimate <=> 3,4-Dihydroxybenzoate. 3-Dehydroshikimate <=> 3,4-Dihydroxybenzoate + H2O (R01627, EC 4.2.1.118). Catalysed by 3-dehydroshikimate dehydratase: VDBG_08509.
  Malonyl-[acyl-carrier protein] + Hexadecanoyl-[acp] <=> 3-Oxostearoyl-[acp]. Hexadecanoyl-[acp] + Malonyl-[acyl-carrier protein] <=> 3-Oxostearoyl-[acp] + Acyl-carrier protein + CO2 (R07762, EC 2.3.1.179, 2.3.1.199). Catalysed by 3-oxoacyl-[acyl-carrier-protein] synthase II: VDBG_08748; fatty acid elongase 3: VDBG_04167.
  3-Oxostearoyl-[acp] <=> (3R)-3-Hydroxyoctadecanoyl-[acyl-carrier protein]. 3-Oxostearoyl-[acp] + NADPH + H+ <=> (3R)-3-Hydroxyoctadecanoyl-[acyl-carrier protein] + NADP+ (R07763, EC 1.1.1.100). Catalysed by 3-oxoacyl-[acyl-carrier protein] reductase: VDBG_00575, VDBG_06297, VDBG_09243.
  Octanoic acid <=> [Lipoyl-carrier protein E2]-N6-octanoyl-L-lysine. ATP + Octanoic acid + Lipoyl-carrier protein E2 <=> [Lipoyl-carrier protein E2]-N6-octanoyl-L-lysine + AMP + Diphosphate (R12429, EC 6.3.1.20). Catalysed by lipoate---protein ligase: VDBG_05760.
